One subsystem of Path2Models BMID000000140735, a genome-scale metabolic model of Alicyclobacillus acidocaldarius subsp. acidocaldarius (strain ATCC 27009 / DSM 446 / 104-1A): 2 reactions and 3 genes.
The model assigns no subsystems; reactions are grouped by the KEGG pathway of their KEGG reaction, so a group may be only a fragment of its pathway. Arrows are two-way because the pipeline did not curate directions.

1. 1-hydroxymethylnaphthalene:NAD+ oxidoreductase, EC 1.1.1.1
   H(+) + NADH(2-) + 1-naphthaldehyde <-> (1-naphthyl)methanol + NAD(+)  (intracellular)
   Genes: Aaci_0919 or Aaci_0920 or Aaci_2394
   KEGG R06917

2. (2-naphthyl)methanol:NAD+ oxidoreductase, EC 1.1.1.1, 1.1.1.90
   H(+) + NADH(2-) + 2-naphthaldehyde <-> (2-naphthyl)methanol + NAD(+)  (intracellular)
   Genes: Aaci_0919 or Aaci_0920 or Aaci_2394
   KEGG R06927

Subsystem: Naphthalene degradation